Saccharomyces cerevisiae-O-971.673428820528 (SandraCastilloPriego/CarveFungi): Glyoxylate and dicarboxylate metabolism
Organism: Saccharomyces cerevisiae
6 reactions and 7 genes.
The model file names no subsystems; reactions are grouped by the subsystem or pathway that their identifiers have in BiGG, VMH, KEGG or MetaCyc, so a group may be only a fragment of its pathway.

reaction | equation | compartment | EC | gene rule | PMID
UF00314_C: hydrogen-peroxide:hydrogen-peroxide oxidoreductase (1.11.1.6|1.11.1.21) | 2 hydrogen peroxide => 2 water + dioxygen | cytosol | 1.11.1.6, 1.11.1.21 | NP_010542.1 or NP_011602.2 | -
UF00314_X: hydrogen-peroxide:hydrogen-peroxide oxidoreductase (1.11.1.6|1.11.1.21) | 2 hydrogen peroxide => 2 water + dioxygen | peroxisome | 1.11.1.6, 1.11.1.21 | - | -
UF00477_C: formate:NAD+ oxidoreductase (1.2.1.2|1.17.1.9) | formate + NAD(1-) => carbon dioxide + NADH(2-) | cytosol | 1.2.1.2, 1.17.1.9 | - | -
UF00759_C: glycine cleavage system (1.4.4.2|1.8.1.4|2.1.2.10) | glycine zwitterion + NAD(1-) + (6S)-5,6,7,8-tetrahydrofolate <=> carbon dioxide + (6R)-5,10-methylenetetrahydrofolate(2-) + NADH(2-) + ammonium | cytosol | 1.4.4.2, 1.8.1.4, 2.1.2.10 | NP_015308.1 or NP_010302.1 | -
UF00759_M: glycine cleavage system (1.4.4.2|1.8.1.4|2.1.2.10) | glycine zwitterion + NAD(1-) + (6S)-5,6,7,8-tetrahydrofolate <=> carbon dioxide + (6R)-5,10-methylenetetrahydrofolate(2-) + NADH(2-) + ammonium | mitochondrion | 1.4.4.2, 1.8.1.4, 2.1.2.10 | NP_013914.1 or NP_116635.1 or NP_010302.1 | -
UF01947_C: isocitrate glyoxylate-lyase (succinate-forming) (4.1.3.1) | isocitric acid => glyoxylate + succinate(2-) | cytosol | 4.1.3.1 | NP_010987.3 | -

Genes: NP_010542.1, NP_011602.2, NP_015308.1, NP_010302.1, NP_013914.1, NP_116635.1, NP_010987.3